Glycerophospholipid metabolism in Bacillus thuringiensis HD 771 (part 2 of 2)
Subsystem of AGORA2 Bacillus thuringiensis HD 771, a genome-scale metabolic model of Bacillus thuringiensis HD 771, version 2.01. It holds 191 reactions and 34 genes.

reaction | equation | compartment | EC | gene rule | PMID
anteisoheptadecanoyl-Diacylglycerol kinase | 1,2-Dianteisoheptadecanoyl-sn-glycerol + ATP => ADP + H+ + 1,2-dianteisoheptadecanoyl-sn-glycerol 3-phosphate (14-methyl-hexadecanoyl, anteiso-C17) | cytosol | 2.7.1.107 | BTG_RS27295 | -
isotetradecanoyl-glycerol-3-phosphate O-acyltransferase | Glycerol 3-phosphate + H+ + fa1coa,Iso-C14:0 CoA Isotetradecanoyl-CoA => 1-isotetradecanoyl-sn-glycerol 3-phosphate (12-methyl-tridecanoyl, iso-C14) + CoA | cytosol | 2.3.1.15 | BTG_RS01310 and BTG_RS30110 | -
isotetradecanoyl-1-acylglycerol-3-phosphate O-acyltransferase | 1-isotetradecanoyl-sn-glycerol 3-phosphate (12-methyl-tridecanoyl, iso-C14) + fa1coa,Iso-C14:0 CoA Isotetradecanoyl-CoA => CoA + H+ + 1,2-diisotetradecanoyl-sn-glycerol 3-phosphate (12-methyl-tridecanoyl, iso-C14) | cytosol | 2.3.1.51 | BTG_RS08575 or BTG_RS19505 | -
isotetradecanoyl-phosphatidate cytidylyltransferase | CTP + H+ + 1,2-diisotetradecanoyl-sn-glycerol 3-phosphate (12-methyl-tridecanoyl, iso-C14) => CDP-1,2-diisotetradecanoylglycerol (12-methyl-tridecanoyl, iso-C14) + Diphosphate | cytosol | 2.7.7.41 | BTG_RS00140 | -
isotetradecanoyl-CDPdiacylglycerolsn-glycerol-3-phosphate 3-phosphatidyltransferase | CDP-1,2-diisotetradecanoylglycerol (12-methyl-tridecanoyl, iso-C14) + Glycerol 3-phosphate => CMP + H+ + Phosphatidylglycerophosphate (12-methyltridecanoyl, iso-C14) | cytosol | 2.7.8.5 | BTG_RS00335 | -
isotetradecanoyl-Phosphatidylglycerophosphate phosphohydrolase | H2O + Phosphatidylglycerophosphate (12-methyltridecanoyl, iso-C14) => Phosphatidylglycerol (12-methyltridecanoyl, iso-C14) + phosphate | cytosol | 3.1.3.27 | BTG_RS08255 or BTG_RS24795 or BTG_RS13825 | -
isotetradecanoyl-CDPdiacylglycerol-serine O-phosphatidyltransferase | CDP-1,2-diisotetradecanoylglycerol (12-methyl-tridecanoyl, iso-C14) + L-serine => CMP + H+ + Phosphatidylserine (12-methyl-tridecanoyl, iso-C14) | cytosol | 2.7.8.8 | BTG_RS15585 or BTG_RS13205 | -
isotetradecanoyl-phosphatidylserine decarboxylase | H+ + Phosphatidylserine (12-methyl-tridecanoyl, iso-C14) => CO2 + Phosphatidylethanolamine (12-methyl-tridecanoyl, iso-C14) | cytosol | 4.1.1.65 | BTG_RS27060 | -
isopentadecanoyl-glycerol-3-phosphate O-acyltransferase | Glycerol 3-phosphate + H+ + fa3coa,Iso-C15:0 CoA Isopentadecanoyl-CoA => 1-isopentadecanoyl-sn-glycerol 3-phosphate (13-methyl-tetradecanoyl, iso-C15) + CoA | cytosol | 2.3.1.15 | BTG_RS01310 and BTG_RS30110 | -
isopentadecanoyl-1-acylglycerol-3-phosphate O-acyltransferase | 1-isopentadecanoyl-sn-glycerol 3-phosphate (13-methyl-tetradecanoyl, iso-C15) + fa3coa,Iso-C15:0 CoA Isopentadecanoyl-CoA => CoA + H+ + 1,2-diisopentadecanoyl-sn-glycerol 3-phosphate (13-methyl-tetradecanoyl, iso-C15) | cytosol | 2.3.1.51 | BTG_RS19505 or BTG_RS08575 | -
isopentadecanoyl-phosphatidate cytidylyltransferase | CTP + H+ + 1,2-diisopentadecanoyl-sn-glycerol 3-phosphate (13-methyl-tetradecanoyl, iso-C15) => CDP-1,2-diisopentadecanoylglycerol (13-methyl-tetradecanoyl, iso-C15) + Diphosphate | cytosol | 2.7.7.41 | BTG_RS00140 | -
isopentadecanoyl-CDPdiacylglycerolsn-glycerol-3-phosphate 3-phosphatidyltransferase | CDP-1,2-diisopentadecanoylglycerol (13-methyl-tetradecanoyl, iso-C15) + Glycerol 3-phosphate => CMP + H+ + Phosphatidylglycerophosphate (13-methyltetradecanoyl, iso-C15) | cytosol | 2.7.8.5 | BTG_RS00335 | -
isopentadecanoyl-Phosphatidylglycerophosphate phosphohydrolase | H2O + Phosphatidylglycerophosphate (13-methyltetradecanoyl, iso-C15) => Phosphatidylglycerol (13-methyltetradecanoyl, iso-C15) + phosphate | cytosol | 3.1.3.27 | BTG_RS13825 or BTG_RS24795 or BTG_RS08255 | -
isopentadecanoyl-CDPdiacylglycerol-serine O-phosphatidyltransferase | CDP-1,2-diisopentadecanoylglycerol (13-methyl-tetradecanoyl, iso-C15) + L-serine => CMP + H+ + Phosphatidylserine (13-methyl-tetradecanoyl, iso-C15) | cytosol | 2.7.8.8 | BTG_RS15585 or BTG_RS13205 | -
isopentadecanoyl-phosphatidylserine decarboxylase | H+ + Phosphatidylserine (13-methyl-tetradecanoyl, iso-C15) => CO2 + Phosphatidylethanolamine (13-methyl-tetradecanoyl, iso-C15) | cytosol | 4.1.1.65 | BTG_RS27060 | -
isohexadecanoyl-glycerol-3-phosphate O-acyltransferase | Glycerol 3-phosphate + H+ + fa6coa,Iso-C16:0 CoA Isohexadecanoyl-CoA => 1-isohexadecanoyl-sn-glycerol 3-phosphate (14-methyl-pentadecanoyl, iso-C16) + CoA | cytosol | 2.3.1.15 | BTG_RS01310 and BTG_RS30110 | -
isohexadecanoyl-1-acylglycerol-3-phosphate O-acyltransferase | 1-isohexadecanoyl-sn-glycerol 3-phosphate (14-methyl-pentadecanoyl, iso-C16) + fa6coa,Iso-C16:0 CoA Isohexadecanoyl-CoA => CoA + H+ + 1,2-diisohexadecanoyl-sn-glycerol 3-phosphate (14-methyl-pentadecanoyl, iso-C16) | cytosol | 2.3.1.51 | BTG_RS08575 or BTG_RS19505 | -
isohexadecanoyl-phosphatidate cytidylyltransferase | CTP + H+ + 1,2-diisohexadecanoyl-sn-glycerol 3-phosphate (14-methyl-pentadecanoyl, iso-C16) => CDP-1,2-diisohexadecanoylglycerol (14-methyl-pentadecanoyl, iso-C16) + Diphosphate | cytosol | 2.7.7.41 | BTG_RS00140 | -
isohexadecanoyl-CDPdiacylglycerolsn-glycerol-3-phosphate 3-phosphatidyltransferase | CDP-1,2-diisohexadecanoylglycerol (14-methyl-pentadecanoyl, iso-C16) + Glycerol 3-phosphate => CMP + H+ + Phosphatidylglycerophosphate (14-methylpentadecanoyl, iso-C16) | cytosol | 2.7.8.5 | BTG_RS00335 | -
isohexadecanoyl-Phosphatidylglycerophosphate phosphohydrolase | H2O + Phosphatidylglycerophosphate (14-methylpentadecanoyl, iso-C16) => Phosphatidylglycerol (14-methylpentadecanoyl, iso-C16) + phosphate | cytosol | 3.1.3.27 | BTG_RS24795 or BTG_RS13825 or BTG_RS08255 | -
isohexadecanoyl-CDPdiacylglycerol-serine O-phosphatidyltransferase | CDP-1,2-diisohexadecanoylglycerol (14-methyl-pentadecanoyl, iso-C16) + L-serine => CMP + H+ + Phosphatidylserine (14-methyl-pentadecanoyl, iso-C16) | cytosol | 2.7.8.8 | BTG_RS13205 or BTG_RS15585 | -
isohexadecanoyl-phosphatidylserine decarboxylase | H+ + Phosphatidylserine (14-methyl-pentadecanoyl, iso-C16) => CO2 + Phosphatidylethanolamine (14-methyl-pentadecanoyl, iso-C16) | cytosol | 4.1.1.65 | BTG_RS27060 | -
isoheptadecanoyl-glycerol-3-phosphate O-acyltransferase | Glycerol 3-phosphate + fa11coa, Iso-C17:0 CoA Isoheptadecanoyl-CoA => 1-isoheptadecanoyl-sn-glycerol 3-phosphate (15-methyl-hexadecanoyl, iso-C17) + CoA | cytosol | 2.3.1.15 | BTG_RS01310 and BTG_RS30110 | -
isoheptadecanoyl-1-acylglycerol-3-phosphate O-acyltransferase | 1-isoheptadecanoyl-sn-glycerol 3-phosphate (15-methyl-hexadecanoyl, iso-C17) + fa11coa, Iso-C17:0 CoA Isoheptadecanoyl-CoA => CoA + 1,2-diisoheptadecanoyl-sn-glycerol 3-phosphate (15-methyl-hexadecanoyl, iso-C17) | cytosol | 2.3.1.51 | BTG_RS08575 or BTG_RS19505 | -
isoheptadecanoyl-phosphatidate cytidylyltransferase | CTP + H+ + 1,2-diisoheptadecanoyl-sn-glycerol 3-phosphate (15-methyl-hexadecanoyl, iso-C17) => CDP-1,2-diisoheptadecanoylglycerol (15-methyl-hexadecanoyl, iso-C17) + Diphosphate | cytosol | 2.7.7.41 | BTG_RS00140 | -
isoheptadecanoyl-CDPdiacylglycerolsn-glycerol-3-phosphate 3-phosphatidyltransferase | CDP-1,2-diisoheptadecanoylglycerol (15-methyl-hexadecanoyl, iso-C17) + Glycerol 3-phosphate => CMP + H+ + Phosphatidylglycerophosphate (15-methyl-hexadecanoyl, iso-C17) | cytosol | 2.7.8.5 | BTG_RS00335 | -
isoheptadecanoyl-Phosphatidylglycerophosphate phosphohydrolase | H2O + Phosphatidylglycerophosphate (15-methyl-hexadecanoyl, iso-C17) => Phosphatidylglycerol (15-methyl-hexadecanoyl, iso-C17) + phosphate | cytosol | 3.1.3.27 | BTG_RS13825 or BTG_RS24795 or BTG_RS08255 | -
isoheptadecanoyl-CDPdiacylglycerol-serine O-phosphatidyltransferase | CDP-1,2-diisoheptadecanoylglycerol (15-methyl-hexadecanoyl, iso-C17) + L-serine => CMP + H+ + Phosphatidylserine (15-methyl-hexadecanoyl, iso-C17) | cytosol | 2.7.8.8 | BTG_RS13205 or BTG_RS15585 | -
isoheptadecanoyl-phosphatidylserine decarboxylase | H+ + Phosphatidylserine (15-methyl-hexadecanoyl, iso-C17) => CO2 + Phosphatidylethanolamine (15-methyl-hexadecanoyl, iso-C17) | cytosol | 4.1.1.65 | BTG_RS27060 | -
isoheptadecanoyl-phosphatidic acid phosphatase | H2O + 1,2-diisoheptadecanoyl-sn-glycerol 3-phosphate (15-methyl-hexadecanoyl, iso-C17) => 1,2-Diisoheptadecanoyl-sn-glycerol + phosphate | cytosol | 3.1.3.4 | - | -
isoheptadecanoyl-Diacylglycerol kinase | 1,2-Diisoheptadecanoyl-sn-glycerol + ATP => ADP + H+ + 1,2-diisoheptadecanoyl-sn-glycerol 3-phosphate (15-methyl-hexadecanoyl, iso-C17) | cytosol | 2.7.1.107 | BTG_RS27295 | -
glycerol-3-phosphate cytidylyltransferase | CTP + Glycerol 3-phosphate + H+ => CDPglycerol + Diphosphate | cytosol | 2.7.7.39 | - | -
Glycerol-3-Phosphate Dehydrogenase (NAD) | Glycerol 3-phosphate + NAD+ <=> Dihydroxyacetone phosphate + H+ + NADH | cytosol | 1.1.1.94 | BTG_RS12775 | -
Alkaline Phosphatase | Dihydroxyacetone phosphate + H2O => glycerone + phosphate | cytosol | 3.1.3.1 | BTG_RS27020 or BTG_RS04240 | -
dihydroxyacetone kinase | ATP + glycerone => ADP + Dihydroxyacetone phosphate + H+ | cytosol | 2.7.1.29 | BTG_RS34115 | -
glycerol-3-phosphate dehydrogenase (NADP) | Glycerol 3-phosphate + NADP+ => Dihydroxyacetone phosphate + H+ + NADPH | cytosol | 1.1.1.94 | BTG_RS12775 | -
glycerol-3-phosphate dehydrogenase (ubiquinone-8) | Glycerol 3-phosphate + Ubiquinone-8 => Dihydroxyacetone phosphate + Ubiquinol-8 | cytosol | 1.1.99.5 | BTG_RS15265 | -
glycerol-3-phosphate dehydrogenase (menaquinone-8) | Glycerol 3-phosphate + Menaquinone 8 => Dihydroxyacetone phosphate + Menaquinol 8 | cytosol | 1.1.99.5 | BTG_RS15265 | -
glycerol-3-phosphate dehydrogenase (demethylmenaquinone-8) | 2-Demethylmenaquinone 8 + Glycerol 3-phosphate => 2-Demethylmenaquinol 8 + Dihydroxyacetone phosphate | cytosol | 1.1.99.5 | BTG_RS15265 | -
glycerol 3 phosphate dehydrogenase FAD irreversible | FAD + Glycerol 3-phosphate => Dihydroxyacetone phosphate + FADH2 | cytosol | - | BTG_RS15265 | -
Phosphatidylserine syntase (n-C14:0) | CDP-1,2-ditetradecanoylglycerol + L-serine => CMP + H+ + phosphatidylserine (ditetradecanoyl, n-C14:0) | cytosol | 2.7.8.8 | BTG_RS15585 or BTG_RS13205 | -
Phosphatidylserine decarboxylase (n-C14:0) | H+ + phosphatidylserine (ditetradecanoyl, n-C14:0) => CO2 + phosphatidylethanolamine (ditetradecanoyl, n-C14:0) | cytosol | 4.1.1.65 | BTG_RS27060 | -
anteisopentadecanoyl-UDP-glucosyltransferase (monoglucosyl) | 1,2-Dianteisopentadecanoyl-sn-glycerol + UDPglucose <=> H+ + Monoglucosyl-1,2 dianteisopentadecanoylglycerol + UDP | cytosol | - | BTG_RS18135 | -
anteisopentadecanoyl-UDP-glucosyltransferase (diglucosyl) | Monoglucosyl-1,2 dianteisopentadecanoylglycerol + UDPglucose <=> Diglucosyl-1,2 dianteisopentadecanoylglycerol + H+ + UDP | cytosol | - | BTG_RS18135 | -
apolipoprotein N acyl transferase | Acetyl-CoA + H2O + 2,3,4,5-Tetrahydrodipicolinate <=> N Acetyl L 2 amino 6 oxopimelate + CoA | cytosol | 2.3.1.- | 1218175.3.5907.peg | -
6-carboxyhexanoate-CoA ligase | ATP + CoA + Pimelate => AMP + Pimeloyl-CoA + Diphosphate | cytosol | 6.2.1.14 | - | -
diacylglycerol kinase (n-C12:0) | 1,2-Diacyl-sn-glycerol (didodecanoyl, n-C12:0) + ATP => ADP + H+ + 1,2-didodecanoyl-sn-glycerol 3-phosphate | cytosol | 2.7.1.107 | BTG_RS27295 | -
diacylglycerol kinase (n-C14:0) | 1,2-Diacyl-sn-glycerol (ditetradecanoyl, n-C14:0) + ATP => ADP + H+ + 1,2-ditetradecanoyl-sn-glycerol 3-phosphate | cytosol | 2.7.1.107 | BTG_RS27295 | -
diacylglycerol kinase (n-C14:1) | 1,2-Diacyl-sn-glycerol (ditetradec-7-enoyl, n-C14:1) + ATP => ADP + H+ + 1,2-ditetradec-7-enoyl-sn-glycerol 3-phosphate | cytosol | 2.7.1.107 | BTG_RS27295 | -
diacylglycerol kinase (n-C16:0) | 1,2-Diacyl-sn-glycerol (dihexadecanoyl, n-C16:0) + ATP => ADP + H+ + 1,2-dihexadecanoyl-sn-glycerol 3-phosphate | cytosol | 2.7.1.107 | BTG_RS27295 | -
diacylglycerol kinase (n-C16:1) | 1,2-Diacyl-sn-glycerol (dihexadec-9-enoyl, n-C16:1) + ATP => ADP + H+ + 1,2-dihexadec-9-enoyl-sn-glycerol 3-phosphate | cytosol | 2.7.1.107 | BTG_RS27295 | -
diacylglycerol kinase (n-C18:0) | 1,2-Diacyl-sn-glycerol (dioctadecanoyl, n-C18:0) + ATP => ADP + H+ + 1,2-dioctadecanoyl-sn-glycerol 3-phosphate | cytosol | 2.7.1.107 | BTG_RS27295 | -
diacylglycerol kinase (n-C18:1) | 1,2-Diacyl-sn-glycerol (dioctadec-11-enoyl, n-C18:1) + ATP => ADP + H+ + 1,2-dioctadec-11-enoyl-sn-glycerol 3-phosphate | cytosol | 2.7.1.107 | BTG_RS27295 | -
Glycerophosphodiester Phosphodiesterase (Glycerophosphocholine) | sn-Glycero-3-phosphocholine + H2O => Choline + Glycerol 3-phosphate + H+ | cytosol | 3.1.4.2, 3.1.4.46 | (BTG_RS28190 or BTG_RS17645 or BTG_RS21225) or (BTG_RS06160 or BTG_RS02050) | -
anteisopentadecanoyl-Diacylglycerol kinase | 1,2-Dianteisopentadecanoyl-sn-glycerol + ATP => ADP + H+ + 1,2-dianteisopentadecanoyl-sn-glycerol 3-phosphate (12-methyl-tetradecanoyl, anteiso-C15) | cytosol | 2.7.1.107 | BTG_RS27295 | -
isohexadecanoyl-Diacylglycerol kinase | 1,2-Diisohexadecanoyl-sn-glycerol + ATP => ADP + H+ + 1,2-diisohexadecanoyl-sn-glycerol 3-phosphate (14-methyl-pentadecanoyl, iso-C16) | cytosol | 2.7.1.107 | BTG_RS27295 | -
isopentadecanoyl-Diacylglycerol kinase | 1,2-Diisopentadecanoyl-sn-glycerol + ATP => ADP + H+ + 1,2-diisopentadecanoyl-sn-glycerol 3-phosphate (13-methyl-tetradecanoyl, iso-C15) | cytosol | 2.7.1.107 | BTG_RS27295 | -
isotetradecanoyl-Diacylglycerol kinase | 1,2-Diisotetradecanoyl-sn-glycerol + ATP => ADP + H+ + 1,2-diisotetradecanoyl-sn-glycerol 3-phosphate (12-methyl-tridecanoyl, iso-C14) | cytosol | 2.7.1.107 | BTG_RS27295 | -
Lysophospholipase L1 (2-acylglycerophosphoethanolamine, n-C12:0) | 1-Acyl-sn-glycero-3-phosphoethanolamine (n-C12:0) + H2O => laurate + sn-Glycero-3-phosphoethanolamine + H+ | cytosol | 3.1.1.5 | BTG_RS24805 or BTG_RS11080 | -
Glycerophosphodiester phosphodiesterase (Glycerophosphoethanolamine) | sn-Glycero-3-phosphoethanolamine + H2O => Ethanolamine + Glycerol 3-phosphate + H+ | cytosol | 3.1.4.46 | (BTG_RS28190 or BTG_RS21225 or BTG_RS17645) or (BTG_RS02050 or BTG_RS06160) | -
Lysophospholipase L1 (2-acylglycerophosphoethanolamine, n-C14:0) | 1-Acyl-sn-glycero-3-phosphoethanolamine (n-C14:0) + H2O => sn-Glycero-3-phosphoethanolamine + H+ + tetradecanoate (n-C14:0) | cytosol | 3.1.1.5 | BTG_RS24805 or BTG_RS11080 | -
Lysophospholipase L1 (2-acylglycerophosphoethanolamine, n-C14:1) | 1-Acyl-sn-glycero-3-phosphoethanolamine (n-C14:1) + H2O => sn-Glycero-3-phosphoethanolamine + H+ + tetradecenoate (n-C14:1) | cytosol | 3.1.1.5 | BTG_RS24805 or BTG_RS11080 | -
Lysophospholipase L1 (2-acylglycerophosphoethanolamine, n-C16:0) | 1-Acyl-sn-glycero-3-phosphoethanolamine (n-C16:0) + H2O => sn-Glycero-3-phosphoethanolamine + H+ + Hexadecanoate (n-C16:0) | cytosol | 3.1.1.5 | BTG_RS11080 or BTG_RS24805 | -
Lysophospholipase L1 (2-acylglycerophosphoethanolamine, n-C16:1) | 1-Acyl-sn-glycero-3-phosphoethanolamine (n-C16:1) + H2O => sn-Glycero-3-phosphoethanolamine + H+ + Hexadecenoate (n-C16:1) | cytosol | 3.1.1.5 | BTG_RS11080 or BTG_RS24805 | -
Lysophospholipase L1 (2-acylglycerophosphoethanolamine, n-C18:0) | 1-Acyl-sn-glycero-3-phosphoethanolamine (n-C18:0) + H2O => sn-Glycero-3-phosphoethanolamine + H+ + octadecanoate (n-C18:0) | cytosol | 3.1.1.5 | BTG_RS24805 or BTG_RS11080 | -
Lysophospholipase L1 (2-acylglycerophosphoethanolamine, n-C18:1) | 1-Acyl-sn-glycero-3-phosphoethanolamine (n-C18:1) + H2O => sn-Glycero-3-phosphoethanolamine + H+ + octadecenoate (n-C18:1) | cytosol | 3.1.1.5 | BTG_RS24805 or BTG_RS11080 | -
Lysophospholipase L1 (2-acylglycerophosphoglycerol, n-C12:0) | 1-Acyl-sn-glycero-3-phosphoglycerol (n-C12:0) + H2O => laurate + Glycerophosphoglycerol + H+ | cytosol | 3.1.1.5 | BTG_RS11080 or BTG_RS24805 | -
Glycerophosphodiester phosphodiesterase (Glycerophosphoglycerol) | Glycerophosphoglycerol + H2O => Glycerol 3-phosphate + Glycerol + H+ | cytosol | 3.1.4.46 | (BTG_RS28190 or BTG_RS21225 or BTG_RS17645) or (BTG_RS02050 or BTG_RS06160) | -
Lysophospholipase L1 (2-acylglycerophosphoglycerol, n-C14:0) | 1-Acyl-sn-glycero-3-phosphoglycerol (n-C14:0) + H2O => Glycerophosphoglycerol + H+ + tetradecanoate (n-C14:0) | cytosol | 3.1.1.5 | BTG_RS11080 or BTG_RS24805 | -
Lysophospholipase L1 (2-acylglycerophosphoglycerol, n-C14:1) | 1-Acyl-sn-glycero-3-phosphoglycerol (n-C14:1) + H2O => Glycerophosphoglycerol + H+ + tetradecenoate (n-C14:1) | cytosol | 3.1.1.5 | BTG_RS11080 or BTG_RS24805 | -
Lysophospholipase L1 (2-acylglycerophosphoglycerol, n-C16:0) | 1-Acyl-sn-glycero-3-phosphoglycerol (n-C16:0) + H2O => Glycerophosphoglycerol + H+ + Hexadecanoate (n-C16:0) | cytosol | 3.1.1.5 | BTG_RS11080 or BTG_RS24805 | -
Lysophospholipase L1 (2-acylglycerophosphoglycerol, n-C16:1) | 1-Acyl-sn-glycero-3-phosphoglycerol (n-C16:1) + H2O => Glycerophosphoglycerol + H+ + Hexadecenoate (n-C16:1) | cytosol | 3.1.1.5 | BTG_RS24805 or BTG_RS11080 | -
Lysophospholipase L1 (2-acylglycerophosphoglycerol, n-C18:0) | 1-Acyl-sn-glycero-3-phosphoglycerol (n-C18:0) + H2O => Glycerophosphoglycerol + H+ + octadecanoate (n-C18:0) | cytosol | 3.1.1.5 | BTG_RS24805 or BTG_RS11080 | -
Lysophospholipase L1 (2-acylglycerophosphoglycerol, n-C18:1) | 1-Acyl-sn-glycero-3-phosphoglycerol (n-C18:1) + H2O => Glycerophosphoglycerol + H+ + octadecenoate (n-C18:1) | cytosol | 3.1.1.5 | BTG_RS11080 or BTG_RS24805 | -
Lysophospholipase L2 (2-acylglycerophosphotidate, n-C12:0) | 2-dodecanoyl-sn-glycerol 3-phosphate + H2O => laurate + Glycerol 3-phosphate + 2 H+ | cytosol | 3.1.1.5 | BTG_RS24805 or BTG_RS11080 | -
Lysophospholipase L2 (2-acylglycerophosphotidate, n-C14:0) | 2-tetradecanoyl-sn-glycerol 3-phosphate + H2O => Glycerol 3-phosphate + 2 H+ + tetradecanoate (n-C14:0) | cytosol | 3.1.1.5 | BTG_RS24805 or BTG_RS11080 | -
Lysophospholipase L2 (2-acylglycerophosphotidate, n-C14:1) | 2-tetradec-7-enoyl-sn-glycerol 3-phosphate + H2O => Glycerol 3-phosphate + 2 H+ + tetradecenoate (n-C14:1) | cytosol | 3.1.1.5 | BTG_RS11080 or BTG_RS24805 | -
Lysophospholipase L2 (2-acylglycerophosphotidate, n-C16:0) | 2-hexadecanoyl-sn-glycerol 3-phosphate + H2O => Glycerol 3-phosphate + 2 H+ + Hexadecanoate (n-C16:0) | cytosol | 3.1.1.5 | BTG_RS24805 or BTG_RS11080 | -
Lysophospholipase L2 (2-acylglycerophosphotidate, n-C16:1) | 2-hexadec-9-enoyl-sn-glycerol 3-phosphate + H2O => Glycerol 3-phosphate + 2 H+ + Hexadecenoate (n-C16:1) | cytosol | 3.1.1.5 | BTG_RS11080 or BTG_RS24805 | -
Lysophospholipase L2 (2-acylglycerophosphotidate, n-C18:0) | 2-octadecanoyl-sn-glycerol 3-phosphate + H2O => Glycerol 3-phosphate + 2 H+ + octadecanoate (n-C18:0) | cytosol | 3.1.1.5 | BTG_RS24805 or BTG_RS11080 | -
Lysophospholipase L2 (2-acylglycerophosphotidate, n-C18:1) | 2-octadec-11-enoyl-sn-glycerol 3-phosphate + H2O => Glycerol 3-phosphate + 2 H+ + octadecenoate (n-C18:1) | cytosol | 3.1.1.5 | BTG_RS24805 or BTG_RS11080 | -
Lysophospholipase L2 (2-acylglycerophosphoethanolamine, n-C12:0) | 2-Acyl-sn-glycero-3-phosphoethanolamine (n-C12:0) + H2O => laurate + sn-Glycero-3-phosphoethanolamine + H+ | cytosol | 3.1.1.5 | BTG_RS24805 or BTG_RS11080 | -
Lysophospholipase L2 (2-acylglycerophosphoethanolamine, n-C14:0) | 2-Acyl-sn-glycero-3-phosphoethanolamine (n-C14:0) + H2O => sn-Glycero-3-phosphoethanolamine + H+ + tetradecanoate (n-C14:0) | cytosol | 3.1.1.5 | BTG_RS24805 or BTG_RS11080 | -
Lysophospholipase L2 (2-acylglycerophosphoethanolamine, n-C14:1) | 2-Acyl-sn-glycero-3-phosphoethanolamine (n-C14:1) + H2O => sn-Glycero-3-phosphoethanolamine + H+ + tetradecenoate (n-C14:1) | cytosol | 3.1.1.5 | BTG_RS11080 or BTG_RS24805 | -
Lysophospholipase L2 (2-acylglycerophosphoethanolamine, n-C16:0) | 2-Acyl-sn-glycero-3-phosphoethanolamine (n-C16:0) + H2O => sn-Glycero-3-phosphoethanolamine + H+ + Hexadecanoate (n-C16:0) | cytosol | 3.1.1.5 | BTG_RS24805 or BTG_RS11080 | -
Lysophospholipase L2 (2-acylglycerophosphoethanolamine, n-C16:1) | 2-Acyl-sn-glycero-3-phosphoethanolamine (n-C16:1) + H2O => sn-Glycero-3-phosphoethanolamine + H+ + Hexadecenoate (n-C16:1) | cytosol | 3.1.1.5 | BTG_RS11080 or BTG_RS24805 | -
Lysophospholipase L2 (2-acylglycerophosphoethanolamine, n-C18:0) | 2-Acyl-sn-glycero-3-phosphoethanolamine (n-C18:0) + H2O => sn-Glycero-3-phosphoethanolamine + H+ + octadecanoate (n-C18:0) | cytosol | 3.1.1.5 | BTG_RS24805 or BTG_RS11080 | -
Lysophospholipase L2 (2-acylglycerophosphoethanolamine, n-C18:1) | 2-Acyl-sn-glycero-3-phosphoethanolamine (n-C18:1) + H2O => sn-Glycero-3-phosphoethanolamine + H+ + octadecenoate (n-C18:1) | cytosol | 3.1.1.5 | BTG_RS11080 or BTG_RS24805 | -
Lysophospholipase L2 (2-acylglycerophosphoglycerol, n-C12:0) | 2-Acyl-sn-glycero-3-phosphoglycerol (n-C12:0) + H2O => laurate + Glycerophosphoglycerol + H+ | cytosol | 3.1.1.5 | BTG_RS11080 or BTG_RS24805 | -
Lysophospholipase L2 (2-acylglycerophosphoglycerol, n-C14:0) | 2-Acyl-sn-glycero-3-phosphoglycerol (n-C14:0) + H2O => Glycerophosphoglycerol + H+ + tetradecanoate (n-C14:0) | cytosol | 3.1.1.5 | BTG_RS24805 or BTG_RS11080 | -
Lysophospholipase L2 (2-acylglycerophosphoglycerol, n-C14:1) | 2-Acyl-sn-glycero-3-phosphoglycerol (n-C14:1) + H2O => Glycerophosphoglycerol + H+ + tetradecenoate (n-C14:1) | cytosol | 3.1.1.5 | BTG_RS24805 or BTG_RS11080 | -
Lysophospholipase L2 (2-acylglycerophosphoglycerol, n-C16:0) | 2-Acyl-sn-glycero-3-phosphoglycerol (n-C16:0) + H2O => Glycerophosphoglycerol + H+ + Hexadecanoate (n-C16:0) | cytosol | 3.1.1.5 | BTG_RS24805 or BTG_RS11080 | -
Lysophospholipase L2 (2-acylglycerophosphoglycerol, n-C16:1) | 2-Acyl-sn-glycero-3-phosphoglycerol (n-C16:1) + H2O => Glycerophosphoglycerol + H+ + Hexadecenoate (n-C16:1) | cytosol | 3.1.1.5 | BTG_RS11080 or BTG_RS24805 | -
Lysophospholipase L2 (2-acylglycerophosphoglycerol, n-C18:0) | 2-Acyl-sn-glycero-3-phosphoglycerol (n-C18:0) + H2O => Glycerophosphoglycerol + H+ + octadecanoate (n-C18:0) | cytosol | 3.1.1.5 | BTG_RS24805 or BTG_RS11080 | -
Lysophospholipase L2 (2-acylglycerophosphoglycerol, n-C18:1) | 2-Acyl-sn-glycero-3-phosphoglycerol (n-C18:1) + H2O => Glycerophosphoglycerol + H+ + octadecenoate (n-C18:1) | cytosol | 3.1.1.5 | BTG_RS24805 or BTG_RS11080 | -